Bacterial secretion system - Brevibacterium sp. BDJS002
KEGG pathway breb03070
Organism: Brevibacterium sp. BDJS002 (Prokaryotes > Bacteria > Actinomycetota > Brevibacterium)
The steps and any description are KEGG's general ones. This genome's genes are matched to them by orthology.
Only part of this genome's gene assignments is listed here.
Class: Environmental Information Processing > Membrane transport

[Genes]
* secA (PGC08_07965): preprotein translocase subunit SecA [K03070; EC 7.4.2.8]
* secA2 (PGC08_10390): preprotein translocase subunit SecA [K03070; EC 7.4.2.8]
* secE (PGC08_06130): preprotein translocase subunit SecE [K03073]
* secF (PGC08_11330): preprotein translocase subunit SecF [K03074]
* secG (PGC08_10945): preprotein translocase subunit SecG [K03075]
* secY (PGC08_06375): preprotein translocase subunit SecY [K03076]
* ffh (PGC08_13090): signal recognition particle subunit SRP54 [K03106; EC 3.6.5.4]
* ftsY (PGC08_13100): fused signal recognition particle receptor [K03110]
* tatC (PGC08_06025): sec-independent protein translocase protein TatC [K03118]
* tatC (PGC08_10400): sec-independent protein translocase protein TatC [K03118]
* yidC (PGC08_19350): membrane protein insertase YidC [K03217]
